One subsystem of filtered-Reactions.tbl (DriesClose/Validation-PaRMMoSaHN), a genome-scale metabolic model of an organism or community that the file does not name: 9 reactions and 4 genes.

1. Octanoyl-[acyl-carrier protein]:malonyl-[acyl-carrier-protein] C-acyltransferase (decarboxylating), EC 2.3.1.180
   H+ + Octanoyl-ACP + Malonyl-acyl-carrierprotein- -> CO2 + 3-oxodecanoyl-acp + ACP  (cytosol)
   Genes: EABAIN_03965 or EABAIN_04180 or EABAIN_04200
   KEGG R04960; MetaNetX MNXR109251

2. acetyl-CoA:[acyl-carrier-protein] S-acetyltransferase, EC 2.3.1.180
   Acetyl-CoA + ACP <-> CoA + Acetyl-ACP  (cytosol)
   Genes: EABAIN_03965 or EABAIN_04180
   KEGG R01624; MetaNetX MNXR95376

3. Acyl-[acyl-carrier-protein]:malonyl-[acyl-carrier-protein] C-acyltransferase (decarboxylating), EC 2.3.1.180
   H+ + Malonyl-acyl-carrierprotein- + Acetyl-ACP -> CO2 + Acetoacetyl-ACP + ACP  (cytosol)
   Genes: EABAIN_03965 or EABAIN_04180 or EABAIN_04200
   KEGG R04355; MetaNetX MNXR100912

4. Malonyl-CoA:[acyl-carrier-protein] S-malonyltransferase, EC 2.3.1.39
   Malonyl-CoA + ACP -> CoA + Malonyl-acyl-carrierprotein-  (cytosol)
   Genes: EABAIN_03965 or EABAIN_04190
   KEGG R01626; MetaNetX MNXR101421

5. Tetradecanoyl-[acyl-carrier protein]:malonyl-[acyl-carrier-protein] C-acyltransferase (decarboxylating), EC 2.3.1.180
   H+ + Myristoyl-ACP + Malonyl-acyl-carrierprotein- -> CO2 + 3-oxohexadecanoyl-acp + ACP  (cytosol)
   Genes: EABAIN_03965 or EABAIN_04180 or EABAIN_04200
   KEGG R04968; MetaNetX MNXR109257

6. dodecanoyl-[acyl-carrier-protein]:malonyl-[acyl-carrier-protein] C-acyltransferase (decarboxylating), EC 2.3.1.180
   H+ + Dodecanoyl-ACP + Malonyl-acyl-carrierprotein- -> CO2 + 3-oxotetradecanoyl-acp + ACP  (cytosol)
   Genes: EABAIN_03965 or EABAIN_04180 or EABAIN_04200
   KEGG R04726; MetaNetX MNXR109082

7. butyryl-[acyl-carrier protein]:malonyl-[acyl-carrier-protein] C-acyltransferase (decarboxylating), EC 2.3.1.180
   H+ + Butyryl-ACP + Malonyl-acyl-carrierprotein- -> CO2 + 3-Oxohexanoyl-[acp] + ACP  (cytosol)
   Genes: EABAIN_03965 or EABAIN_04180 or EABAIN_04200
   KEGG R04952; MetaNetX MNXR109245

8. Decanoyl-[acyl-carrier protein]:malonyl-[acyl-carrier-protein] C-acyltransferase (decarboxylating), EC 2.3.1.180
   H+ + Decanoyl-ACP + Malonyl-acyl-carrierprotein- -> CO2 + 3-oxododecanoyl-acp + ACP  (cytosol)
   Genes: EABAIN_03965 or EABAIN_04180 or EABAIN_04200
   KEGG R04963; MetaNetX MNXR109254

9. hexanoyl-[acyl-carrier protein]:malonyl-[acyl-carrier-protein] C-acyltransferase (decarboxylating), EC 2.3.1.180
   H+ + Hexanoyl-ACP + Malonyl-acyl-carrierprotein- -> CO2 + 3-oxooctanoyl-acp + ACP  (cytosol)
   Genes: EABAIN_03965 or EABAIN_04180 or EABAIN_04200
   KEGG R04957; MetaNetX MNXR109248

Subsystem: PWY66-429